2014_09_10_model (marichards/methanococcus): Reactions with no subsystem (part 1 of 2)
Organism: an organism or community that the file does not name
210 reactions and 122 genes.

- H + H2O + met-L-ala-L ⇌ L-Methionine + L-Alanine in the cytosol. aminopeptidase, encoded by mmp1204 or mmp1444.
- H2O + ala-L-Thr-L ⇌ L-Alanine + L-Threonine in the cytosol. aminopeptidase, encoded by mmp1204 or mmp1444.
- H2O + ala-L-glu-L ⇌ L-Alanine + L-Glutamate in the cytosol. aminopeptidase, encoded by mmp1204 or mmp1444.
- H2O + L-alanylglycine ⇌ L-Alanine + Glycine in the cytosol. aminopeptidase (EC 3.4.13.18), encoded by mmp1204 or mmp1444.
- H2O + gly-asp-L ⇌ L-Aspartate + Glycine in the cytosol. aminopeptidase (EC 3.4.13.18), encoded by mmp1204 or mmp1444.
- H2O + Gly-Cys ⇌ Glycine + L-Cysteine in the cytosol. Gly-Cys aminopeptidase (EC 3.4.11.2), encoded by mmp1204 or mmp1444.
- H2O + gly-asn-L ⇌ Glycine + L-Asparagine in the cytosol. aminopeptidase, encoded by mmp1204 or mmp1444.
- H2O + Gly-Leu ⇌ Glycine + L-Leucine in the cytosol. Gly-Leu aminopeptidase (EC 3.4.11.2), encoded by mmp1204 or mmp1444.
- H2O + Gly-Gln ⇌ Glycine + L-Glutamine in the cytosol. aminopeptidase (EC 3.4.13.18), encoded by mmp1204 or mmp1444.
- H2O + Gly-Phe ⇌ Glycine + L-Phenylalanine in the cytosol. Gly-Phe aminopeptidase (EC 3.4.11.2), encoded by mmp1204 or mmp1444.
- H2O + gly-glu-L ⇌ Glycine + L-Glutamate in the cytosol. aminopeptidase, encoded by mmp1204 or mmp1444.
- H2O + Gly-Tyr ⇌ Glycine + L-Tyrosine in the cytosol. Gly-Try aminopeptidase (EC 3.4.11.2), encoded by mmp1204 or mmp1444.
- H2O + Gly-Met ⇌ L-Methionine + Glycine in the cytosol. aminopeptidase (EC 3.4.13.18), encoded by mmp1204 or mmp1444.
- 2 H + Reduced thioredoxin + Phosphate + Glycine → Oxidized thioredoxin + H2O + NH3 + Acetylphosphate in the cytosol. acetyl-phosphate ammonia:thioredoxin disulfide (EC 1.21.4.2), no gene assigned.
- H2O + 2 ATP + 2 L-Glutamine + Hydrogenobyrinate ⇌ 2 ADP + PPi + 2 L-Glutamate + Hydrogenobyrinate_diamide in the cytosol. Hydrogenobyrinate  <=> Hydrogenobyrinate a,c diamide, encoded by mmp1478 or mmp1477 or mmp0028.
- 2-Oxoglutarate + 4-Hydroxy-L-glutamate ⇌ L-Glutamate + 4-Hydroxy-2-oxoglutarate in the cytosol. 4-Hydroxy-L-glutamate:2-oxoglutarate aminotransferase (EC 2.6.1.23), encoded by mmp1396 or mmp1216 or mmp1072.
- H + H2O + L-Glutamate + tetrahydrodipicolinate ⇌ LL-2_6-Diaminopimelate + 2-oxoglutarate in the cytosol. LL-2,6-diaminoheptanedioate:2-oxoglutarate aminotransferase, encoded by mmp1527.
- H2O + Ala-Gln ⇌ L-Alanine + L-Glutamine in the cytosol. aminopeptidase (EC 3.4.13.18), encoded by mmp1204 or mmp1444.
- H2O + ala-L-asp-L ⇌ L-Alanine + L-Aspartate in the cytosol. aminopeptidase (EC 3.4.13.18), encoded by mmp1204 or mmp1444.
- H2O + Ala-His ⇌ L-Alanine + L-Histidine in the cytosol. aminopeptidase (EC 3.4.13.18), encoded by mmp1204 or mmp1444.
- ATP + AIR + H2CO3 → H + Phosphate + 5'-Phosphoribosyl-4-carboxy-5-aminoimidazole + ADP in the cytosol. NCAIR synthetase and NCAIR mutase, encoded by mmp0282.
- 1_2-diisohexadecanoyl-sn-glycerol_3-phosphate + CTP ⇌ CDP-1_2-diisohexadecanoylglycerol + PPi in the cytosol. isohexadecanoyl-phosphatidate cytidylyltransferase (EC 2.7.7.41), encoded by mmp1698.
- L-Serine + CDP-1_2-diisohexadecanoylglycerol → H + CMP + Diisohexadecanoylphosphatidylserine in the cytosol. isohexadecanoyl-CDPdiacylglycerol-serine O-phosphatidyltransferase (EC 2.7.8.8), encoded by mmp1171.
- D-glucose-6-phosphate ⇌ D-fructose-6-phosphate in the cytosol. D-Glucose-6-phosphate ketol-isomerase (EC 5.3.1.9), encoded by mmp1295.
- ADP + D-fructose-6-phosphate ⇌ D-fructose-1_6-bisphosphate + AMP in the cytosol. ADP:D-fructose-6-phosphate 1-phosphotransferase (EC 2.7.1.146), encoded by mmp1296.
- NAD + TTP ⇌ NADP + dTDP in the cytosol. NAD kinase (dTTP) (EC 2.7.1.23), encoded by mmp1489.
- Myristoyllipoteichoic_acid_n=24__linked__unsubstituted + 24 UDP-N-acetylglucosamine ⇌ 24 UDP + Myristoyllipoteichoic_acid_n=24__linked__N-acetyl-D-glucosamine in the cytosol. myristoyl-lipoteichoic acid synthesis (n=24), linked, N-acetylglucosamine substituted (EC 2.7.8.-), encoded by mmp1423.
- H + CoA + ATP + fa3 → PPi + AMP + Iso C150 CoA C36H60N7O17P3S1 in the cytosol. FACOAL150(ISO) (EC 6.2.1.3), encoded by mmp0566.
- ATP + NH3 + Undecaprenyl-diphospho-N-acetylmuramoyl-N-acetylglucosamine-L-ala-D-glu-meso-2-6-diaminopimeloyl-D-ala-D-ala → H + Phosphate + ADP + Undecaprenyl-diphospho-N-acetylmuramoyl-N-acetylglucosamine-L-alanyl-D-glutaminyl-meso-2_6-diaminopimeloyl-D-alanyl-D-alanine in the cytosol. Undecaprenyl-diphospho-N-acetylmuramoyl-(N-acetylglucosamine)- (EC 6.3.1.2), encoded by mmp1206.
- → Protein_biosynthesis in the cytosol. Protein biosynthesis, encoded by mmp1060 and mmp0326 and mmp0946 and mmp0575 and mmp0397 and mmp1592 and mmp1255 and mmp1011 and mmp1026 and mmp1474 and mmp0697 and mmp1510 and mmp0263 and mmp1614 and mmp0584 and mmp1496 and mmp0414 and mmp1616.
- 24 UDP-N-acetylglucosamine + Anteisoheptadecanoyllipoteichoic_acid_n=24__linked__unsubstituted ⇌ 24 UDP + Anteisoheptadecanoyllipoteichoic_acid_n=24__linked__N-acetyl-D-glucosamine in the cytosol. anteisoheptadecanoyl-lipoteichoic acid synthesis (n=24), linked, N-acetylglucosamine substituted (EC 2.7.8.-), encoded by mmp1423.
- H + ALCTT → CO2 + ACTN in the cytosol. 2-Acetolactate carboxy-lyase (EC 4.1.1.5), encoded by mmp0613.
- → DNA_replication in the cytosol. DNA replication, encoded by (mmp0402 or mmp1397) and mmp1516 and mmp0594 and mmp0956 and mmp1286 and mmp0970.
- Ubiquinone-8 + FADH2 → FAD + Ubiquinol-8 in the cytosol. succinate dehyrdogenase, encoded by mmp1277 and mmp1067.
- CTP + 1_2-ditetradec-7-enoyl-sn-glycerol_3-phosphate ⇌ PPi + CDP-1_2-ditetradec-7-enoylglycerol in the cytosol. CDP-diacylglycerol synthetase (n-C14:1) (EC 2.7.7.41), encoded by mmp1698.
- L-Serine + CDP-1_2-ditetradec-7-enoylglycerol → H + CMP + phosphatidylserine_ditetradec-7-enoyl in the cytosol. Phosphatidylserine syntase (n-C14:1) (EC 2.7.8.8), encoded by mmp1171.
- ALCTT ⇌ 2-Oxo-3-hydroxyisovalerate in the cytosol. 2-Acetolactate methylmutase (EC 5.4.99.3), encoded by mmp0654.
- CTP + 1_2-dihexadecanoyl-sn-glycerol_3-phosphate ⇌ PPi + CDP-1_2-dihexadecanoylglycerol in the cytosol. CDP-diacylglycerol synthetase (n-C16:0) (EC 2.7.7.41), encoded by mmp1698.
- L-Serine + CDP-1_2-dihexadecanoylglycerol → H + CMP + phosphatidylserine_dihexadecanoyl in the cytosol. Phosphatidylserine syntase (n-C16:0) (EC 2.7.8.8), encoded by mmp1171.
- CTP + 1_2-dioctadec-11-enoyl-sn-glycerol_3-phosphate ⇌ PPi + CDP-1_2-dioctadec-11-enoylglycerol in the cytosol. CDP-diacylglycerol synthetase (n-C18:1) (EC 2.7.7.41), encoded by mmp1698.
- L-Serine + CDP-1_2-dioctadec-11-enoylglycerol → H + CMP + phosphatidylserine_dioctadec-11-enoyl in the cytosol. Phosphatidylserine syntase (n-C18:1) (EC 2.7.8.8), encoded by mmp1171.
- 24 UDP-N-acetylglucosamine + Isohexadecanoyllipoteichoic_acid_n=24__linked__unsubstituted ⇌ 24 UDP + Isohexadecanoyllipoteichoic_acid_n=24__linked__N-acetyl-D-glucosamine in the cytosol. isohexadecanoyl-lipoteichoic acid synthesis (n=24), linked, N-acetylglucosamine substituted (EC 2.7.8.-), encoded by mmp1423.
- 24 UDP-N-acetylglucosamine + Stearoyllipoteichoic_acid_n=24__linked__unsubstituted ⇌ 24 UDP + Stearoyllipoteichoic_acid_n=24__linked__N-acetyl-D-glucosamine in the cytosol. stearoyl-lipoteichoic acid synthesis (n=24), linked, N-acetylglucosamine substituted (EC 2.7.8.-), encoded by mmp1423.
- H + CoA + ATP + fa6 → PPi + AMP + Iso C160 CoA C37H62N7O17P3S1 in the cytosol. FACOAL160(ISO) (EC 6.2.1.3), encoded by mmp0566.
- NAD + Dihydrolipoamide ⇌ H + NADH + Lipoamide in the cytosol. Dihydrolipoamide:NAD+ oxidoreductase (EC 1.8.1.4), encoded by mmp1332.
- Reduced thioredoxin + H2O2 → Oxidized thioredoxin + 2 H2O in the cytosol. hydrogen peroxide reductase (thioredoxin) (EC 1.11.1.-), encoded by mmp1635 or mmp0958.
- CTP + 1_2-diisotetradecanoyl-sn-glycerol_3-phosphate ⇌ PPi + CDP-1_2-diisotetradecanoylglycerol in the cytosol. isotetradecanoyl-phosphatidate cytidylyltransferase (EC 2.7.7.41), encoded by mmp1698.
- L-Serine + CDP-1_2-diisotetradecanoylglycerol → H + CMP + Diisotetradecanoylphosphatidylserine in the cytosol. isotetradecanoyl-CDPdiacylglycerol-serine O-phosphatidyltransferase (EC 2.7.8.8), encoded by mmp1171.
- H2O + Formylmethanofuran + Fdox*1 ⇌ H + CO2 + Methanofuran + Fdred*1 in the cytosol. Formylmethanofuran:(NAD) oxidoreductase (EC 1.2.99.5), encoded by (mmp1244 and mmp1245 and mmp1246 and mmp1247 and mmp1248 and (mmp1249 or mmp0070)) or (mmp0508 and mmp0509 and mmp0510 and (mmp0511 or mmp0512)).
- → RNA_transcription in the cytosol. RNA transcription, encoded by mmp1526 and mmp0323.
- H + CoA + ATP + fa11 → PPi + AMP + Iso C170 CoA C38H64N7O17P3S1 in the cytosol. FACOAL170(ISO) (EC 6.2.1.3), encoded by mmp0566.
- Iso C170 CoA C38H64N7O17P3S1 + 1-isoheptadecanoyl-sn-glycerol_3-phosphate → CoA + 1_2-diisoheptadecanoyl-sn-glycerol_3-phosphate in the cytosol. isoheptadecanoyl-1-acylglycerol-3-phosphate O-acyltransferase (EC 2.3.1.51), no gene assigned.
- CTP + 1_2-diisoheptadecanoyl-sn-glycerol_3-phosphate ⇌ PPi + CDP-1_2-diisoheptadecanoylglycerol in the cytosol. isoheptadecanoyl-phosphatidate cytidylyltransferase (EC 2.7.7.41), encoded by mmp1698.
- L-Serine + CDP-1_2-diisoheptadecanoylglycerol → H + CMP + Diisoheptadecanoylphosphatidylserine in the cytosol. isoheptadecanoyl-CDPdiacylglycerol-serine O-phosphatidyltransferase (EC 2.7.8.8), encoded by mmp1171.
- 2 H + Diisoheptadecanoylphosphatidylserine → CO2 + Diisoheptadecanoylphosphatidylethanolamine in the cytosol. isoheptadecanoyl-phosphatidylserine decarboxylase (EC 4.1.1.65), no gene assigned.
- CDP-1_2-diisoheptadecanoylglycerol + Glycerol-3-phosphate → CMP + Diisoheptadecanoylphosphatidylglycerophosphate in the cytosol. isoheptadecanoyl-CDPdiacylglycerol:sn-glycerol-3-phosphate 3-phosphatidyltransferase (EC 2.7.8.5), no gene assigned.
- H2O + Diisoheptadecanoylphosphatidylglycerophosphate → H + Phosphate + Diisoheptadecanoylphosphatidylglycerol in the cytosol. isoheptadecanoyl-Phosphatidylglycerophosphate phosphohydrolase (EC 3.1.3.27), encoded by mmp1631.
- 2 Diisoheptadecanoylphosphatidylglycerol → Glycerol + Isoheptadecanoylcardiolipin_B._subtilis in the cytosol. isoheptadecanoyl-cardiolipin synthase, no gene assigned.
- Iso C170 CoA C38H64N7O17P3S1 + Glycerol-3-phosphate → CoA + 1-isoheptadecanoyl-sn-glycerol_3-phosphate in the cytosol. isoheptadecanoyl-glycerol-3-phosphate O-acyltransferase (EC 2.3.1.15), no gene assigned.
- CTP + 1_2-ditetradecanoyl-sn-glycerol_3-phosphate ⇌ PPi + CDP-1_2-ditetradecanoylglycerol in the cytosol. CDP-diacylglycerol synthetase (n-C14:0) (EC 2.7.7.41), encoded by mmp1698.
- L-Serine + CDP-1_2-ditetradecanoylglycerol → H + CMP + phosphatidylserine_ditetradecanoyl in the cytosol. Phosphatidylserine syntase (n-C14:0) (EC 2.7.8.8), encoded by mmp1171.
- H + CoA + ATP + fa1 → PPi + AMP + Iso C140 CoA C35H58N7O17P3S1 in the cytosol. FACOAL140(ISO) (EC 6.2.1.3), encoded by mmp0566.
- H + CoA + ATP + fa4 → PPi + AMP + Anteiso C150 CoA C36H60N7O17P3S1 in the cytosol. FACOAL150(anteiso) (EC 6.2.1.3), encoded by mmp0566.
- CTP + 1_2-diisopentadecanoyl-sn-glycerol_3-phosphate ⇌ PPi + CDP-1_2-diisopentadecanoylglycerol in the cytosol. isopentadecanoyl-phosphatidate cytidylyltransferase (EC 2.7.7.41), encoded by mmp1698.
- L-Serine + CDP-1_2-diisopentadecanoylglycerol → H + CMP + Diisopentadecanoylphosphatidylserine in the cytosol. isopentadecanoyl-CDPdiacylglycerol-serine O-phosphatidyltransferase (EC 2.7.8.8), encoded by mmp1171.
- 24 UDP-N-acetylglucosamine + Palmitoyllipoteichoic_acid_n=24__linked__unsubstituted ⇌ 24 UDP + Palmitoyllipoteichoic_acid_n=24__linked__N-acetyl-D-glucosamine in the cytosol. palmitoyl-lipoteichoic acid synthesis (n=24), linked, N-acetylglucosamine substituted (EC 2.7.8.-), encoded by mmp1423.
- 24 UDP-N-acetylglucosamine + Isotetradecanoyllipoteichoic_acid_n=24__linked__unsubstituted ⇌ 24 UDP + Isotetradecanoyllipoteichoic_acid_n=24__linked__N-acetyl-D-glucosamine in the cytosol. isotetradecanoyl-lipoteichoic acid synthesis (n=24), linked, N-acetylglucosamine substituted (EC 2.7.8.-), encoded by mmp1423.
- H + CoA + ATP + fa12 → PPi + AMP + Anteiso C170 CoA C38H64N7O17P3S1 in the cytosol. FACOAL170(anteiso) (EC 6.2.1.3), encoded by mmp0566.
- Anteiso C170 CoA C38H64N7O17P3S1 + 1-anteisoheptadecanoyl-sn-glycerol_3-phosphate → CoA + 1_2-dianteisoheptadecanoyl-sn-glycerol_3-phosphate in the cytosol. anteisoheptadecanoyl-1-acylglycerol-3-phosphate O-acyltransferase (EC 2.3.1.51), no gene assigned.
- CTP + 1_2-dianteisoheptadecanoyl-sn-glycerol_3-phosphate ⇌ PPi + CDP-1_2-dianteisoheptadecanoylglycerol in the cytosol. anteisoheptadecanoyl-phosphatidate cytidylyltransferase (EC 2.7.7.41), encoded by mmp1698.
- L-Serine + CDP-1_2-dianteisoheptadecanoylglycerol → H + CMP + Dianteisoheptadecanoylphosphatidylserine in the cytosol. anteisoheptadecanoyl-CDPdiacylglycerol-serine O-phosphatidyltransferase (EC 2.7.8.8), encoded by mmp1171.
- 2 H + Dianteisoheptadecanoylphosphatidylserine → CO2 + Dianteisoheptadecanoylphosphatidylethanolamine in the cytosol. anteisoheptadecanoyl-phosphatidylserine decarboxylase (EC 4.1.1.65), no gene assigned.
- CDP-1_2-dianteisoheptadecanoylglycerol + Glycerol-3-phosphate → CMP + Dianteisoheptadecanoylphosphatidylglycerophosphate in the cytosol. anteisoheptadecanoyl-CDPdiacylglycerol:sn-glycerol-3-phosphate 3-phosphatidyltransferase (EC 2.7.8.5), no gene assigned.
- H2O + Dianteisoheptadecanoylphosphatidylglycerophosphate → H + Phosphate + Dianteisoheptadecanoylphosphatidylglycerol in the cytosol. anteisoheptadecanoyl-Phosphatidylglycerophosphate phosphohydrolase (EC 3.1.3.27), encoded by mmp1631.
- 2 Dianteisoheptadecanoylphosphatidylglycerol → Glycerol + Anteisoheptadecanoylcardiolipin_B._subtilis in the cytosol. anteisoheptadecanoyl-cardiolipin synthase, no gene assigned.
- Anteiso C170 CoA C38H64N7O17P3S1 + Glycerol-3-phosphate → CoA + 1-anteisoheptadecanoyl-sn-glycerol_3-phosphate in the cytosol. anteisoheptadecanoyl-glycerol-3-phosphate O-acyltransferase (EC 2.3.1.15), no gene assigned.
- 24 UDP-N-acetylglucosamine + Isoheptadecanoyllipoteichoic_acid_n=24__linked__unsubstituted ⇌ 24 UDP + Isoheptadecanoyllipoteichoic_acid_n=24__linked__N-acetyl-D-glucosamine in the cytosol. isoheptadecanoyl-lipoteichoic acid synthesis (n=24), linked, N-acetylglucosamine substituted (EC 2.7.8.-), encoded by mmp1423.
- ATP + NH3 + Undecaprenyl-diphospho-N-acetylmuramoyl-N-acetylglucosamine-L-alanyl-D-glutamyl-L-lysyl-D-alanyl-D-alanine → H + Phosphate + ADP + Undecaprenyl-diphospho-N-acetylmuramoyl-N-acetylglucosamine-L-alanyl-D-glutaminyl-L-lysyl-D-alanyl-D-alanine in the cytosol. Undecaprenyl-diphospho-N-acetylmuramoyl-(N-acetylglucosamine)- (EC 6.3.1.2), encoded by mmp1206.
- H + Phosphate + Glycogen ⇌ Glucose-1-phosphate + glycogenn-1 in the cytosol. cpd00155 phosphorylase, encoded by mmp1220.
- H2O + gly-pro-L → H + Glycine + L-Proline in the cytosol. aminopeptidase, encoded by mmp1204 or mmp1444.
- H2O + Ala-Leu → L-Alanine + L-Leucine in the cytosol. aminopeptidase (EC 3.4.13.18), encoded by mmp1204 or mmp1444.
- CTP + 1_2-didodecanoyl-sn-glycerol_3-phosphate ⇌ PPi + CDP-1_2-didodecanoylglycerol in the cytosol. CDP-diacylglycerol synthetase (n-C12:0) (EC 2.7.7.41), encoded by mmp1698.
- L-Serine + CDP-1_2-didodecanoylglycerol → H + CMP + phosphatidylserine_didodecanoyl in the cytosol. Phosphatidylserine syntase (n-C12:0) (EC 2.7.8.8), encoded by mmp1171.
- H + CoA + ATP + octadecenoate → PPi + AMP + Octadecenoyl-CoA in the cytosol. fatty-acid--CoA ligase (octadecenoate), encoded by mmp0566.
- 8 CoA + 8 H2O + 8 NAD + 7 O2 + Octadecenoyl-CoA → 8 H + 9 Acetyl-CoA + 8 NADH + 7 H2O2 in the cytosol. Fatty acid oxidation (double bond on odd num. carbon), peroxisomal, no gene assigned.
- H + CO2 + Acetyl-CoA + Fdred*2 ⇌ CoA + Pyruvate + Fdox*2 in the cytosol. rxn05938 (EC 1.2.7.1), encoded by mmp1504 and mmp1502 and mmp1505 and mmp1507 and mmp1503 and mmp1506.
- H + CO2 + Succinyl-CoA + Fdred*2 ⇌ CoA + 2-Oxoglutarate + Fdox*2 in the cytosol. 2-oxoglutarate synthase (rev) (EC 1.2.7.3), encoded by mmp1687 and mmp1316 and mmp0003 and mmp1315.
- 2 H + CO2 + CoA + 5-Methyl-H4MPT + Fdred*2 ⇌ Acetyl-CoA + H2O + H4MPT + Fdox*2 in the cytosol. Carbon monoxide dehydrogenase, encoded by mmp0979 and mmp0980 and mmp0981 and mmp0982 and mmp0983 and mmp0984 and mmp0985.
- 17 H + Acetyl-CoA + 12 NADPH + 6 Malonyl-CoA → 6 CO2 + 7 CoA + 5 H2O + 12 NADP + Myristic_acid in the cytosol. b-ketoacyl synthetase (n-C14:0), no gene assigned.
- 3 H + 2 NADPH + Myristic_acid + Malonyl-CoA → CO2 + CoA + H2O + 2 NADP + Palmitate in the cytosol. fatty acid synthase (n-C16:0), no gene assigned.
- 3 H + 2 NADPH + Palmitate + Malonyl-CoA → CO2 + CoA + H2O + 2 NADP + Octadecanoate (n-C18:0) in the cytosol. fatty acid synthase (n-C18:0), no gene assigned.
- H + Octadecanoate (n-C18:0) + Glycerol-3-phosphate → H2O + 2-octadecanoyl-sn-glycerol_3-phosphate in the cytosol. Lysophospholipase L2 (2-acylglycerophosphotidate, n-C18:0) (EC 3.1.1.5), no gene assigned.
- H + Octadecanoate (n-C18:0) + 2-octadecanoyl-sn-glycerol_3-phosphate → H2O + 1_2-dioctadecanoyl-sn-glycerol_3-phosphate in the cytosol. Phospholipase A1 (phosphatidate, n-C18:0) (periplasm) (EC 3.1.1.32), encoded by mmp0276.
- CTP + 1_2-dioctadecanoyl-sn-glycerol_3-phosphate ⇌ PPi + CDP-1_2-dioctadecanoylglycerol in the cytosol. CDP-diacylglycerol synthetase (n-C18:0) (EC 2.7.7.41), encoded by mmp1698.
- L-Serine + CDP-1_2-dioctadecanoylglycerol → H + CMP + phosphatidylserine_dioctadecanoyl in the cytosol. Phosphatidylserine syntase (n-C18:0) (EC 2.7.8.8), encoded by mmp1171.
- 2 H + phosphatidylserine_dioctadecanoyl → CO2 + phosphatidylethanolamine_dioctadecanoyl in the cytosol. Phosphatidylserine decarboxylase (n-C18:0) (EC 4.1.1.65), no gene assigned.
- CDP-1_2-dioctadecanoylglycerol + Glycerol-3-phosphate → CMP + Phosphatidylglycerophosphate_dioctadecanoyl in the cytosol. Phosphatidylglycerol synthase (n-C18:0) (EC 2.7.8.5), no gene assigned.
- H2O + Phosphatidylglycerophosphate_dioctadecanoyl → H + Phosphate + Phosphatidylglycerol_dioctadecanoyl in the cytosol. phosphatidylglycerol phosphate phosphatase (n-C18:0) (EC 3.1.3.27), encoded by mmp1631.
- 2 Phosphatidylglycerol_dioctadecanoyl → Glycerol + Stearoylcardiolipin_B._subtilis in the cytosol. stearoyl-cardiolipin synthase, no gene assigned.
- CO2 + CoA + H2O + 2 NADP + Myristic_acid → 3 H + 2 NADPH + ddca + Malonyl-CoA in the cytosol. fatty acid synthase (n-C14:0), no gene assigned.
- H + ATP + ACP + ddca → PPi + AMP + Dodecanoyl-ACP in the cytosol. acyl-[acyl-carrier-protein] synthetase  (n-C12:0) (EC 6.2.1.20), no gene assigned.
- 2 H + NADPH + Malonyl-acyl-carrierprotein- + Dodecanoyl-ACP → CO2 + NADP + ACP + HMA in the cytosol. 3-hydroxy-myristoyl-ACP synthesis, no gene assigned.
- 7 CO2 + 8 H2O + 16 NADP + 7 ACP + Octadecanoyl-ACP → 23 H + 16 NADPH + 7 Malonyl-acyl-carrierprotein- + Acetoacetyl-ACP in the cytosol. C180SN, no gene assigned.
- H + 5-methyl-hexanoyl-ACP + Malonyl-acyl-carrierprotein- → CO2 + ACP + 7-methyl-3-oxo-octanoyl-ACP in the cytosol. 5-methyl-hexanoyl-ACP:malonyl-[acyl-carrier-protein] C-acyltransferase (decarboxylating) (EC 2.3.1.0), encoded by mmp1211.
- H + NADPH + 7-methyl-3-oxo-octanoyl-ACP → NADP + 7-methyl-3-hydroxy-octanoyl-ACP in the cytosol. 7-methyl-3-oxo-octanoyl-ACP:NADP+ oxidoreductase (EC 1.1.1.0), no gene assigned.
- 7-methyl-3-hydroxy-octanoyl-ACP → H2O + 7-methyl-trans-oct-2-enoyl-ACP in the cytosol. 7-methyl-3-hydroxy-octanoyl-ACP hydro-lyase (EC 4.2.1.0), no gene assigned.
- H + NADPH + 7-methyl-trans-oct-2-enoyl-ACP → NADP + 7-methyl-octanoyl-ACP in the cytosol. 7-methyl-trans-oct-2-enoyl-ACP:NADP+ oxidoreductase (A-specific) (EC 1.3.1.0), no gene assigned.
- H + Malonyl-acyl-carrierprotein- + 7-methyl-octanoyl-ACP → CO2 + ACP + 9-methyl-3-oxo-decanoyl-ACP in the cytosol. 7-methyl-octanoyl-ACP:malonyl-[acyl-carrier-protein] C-acyltransferase (decarboxylating) (EC 2.3.1.0), encoded by mmp1211.